One subsystem of Holdemania_filiformis_VPI_J1_31B_1_DSM_12042 (opencobra/cobratoolbox), a genome-scale metabolic model of Holdemania filiformis: 14 reactions and 22 genes.

- ATP + 2-deoxy-D-ribose -> 2-deoxy-D-ribose 5-phosphate(2-) + ADP + H+ in the cytosol. Deoxyribokinase (EC 2.7.1.15), encoded by 545696.5.peg.2225 or 545696.5.peg.3511.
- 2-deoxy-D-ribose 5-phosphate(2-) <-> acetaldehyde + Glyceraldehyde 3-phosphate in the cytosol. 2-Deoxy-D-ribose-5-phosphate acetaldehyde-lyase, encoded by 545696.5.peg.2176 or 545696.5.peg.2792.
- 2-Dehydro-3-deoxy-D-gluconate 6-phosphate <-> Glyceraldehyde 3-phosphate + pyruvate in the cytosol. 2-dehydro-3-deoxy-D-gluconate-6-phosphate, encoded by 545696.5.peg.90.
- Glyceraldehyde 3-phosphate + Sedoheptulose 7-phosphate <-> D-Erythrose 4-phosphate + D-Fructose 6-phosphate in the cytosol. Transaldolase (EC 2.2.1.2), encoded by 545696.5.peg.398.
- Sedoheptulose 1,7-bisphosphate <-> Dihydroxyacetone phosphate + D-Erythrose 4-phosphate in the cytosol. Sedoheptulose 1,7-bisphosphate D-glyceraldehyde-3-phosphate-lyase (EC 4.1.2, 4.1.2.13), encoded by 545696.5.peg.1066 or 545696.5.peg.1579 or 545696.5.peg.2607 or 545696.5.peg.401 or 545696.5.peg.523 or 545696.5.peg.658 or 545696.5.peg.734.
- D-Erythrose 4-phosphate + D-xylulose 5-phosphate(2-) <-> D-Fructose 6-phosphate + Glyceraldehyde 3-phosphate in the cytosol. Transketolase (EC 2.2.1.1), encoded by (545696.5.peg.1645 and 545696.5.peg.1646) or (545696.5.peg.641 and 545696.5.peg.642).
- alpha-D-Ribose 5-phosphate + D-xylulose 5-phosphate(2-) <-> Glyceraldehyde 3-phosphate + Sedoheptulose 7-phosphate in the cytosol. Transketolase (EC 2.2.1.1), encoded by (545696.5.peg.1645 and 545696.5.peg.1646) or (545696.5.peg.641 and 545696.5.peg.642).
- ATP + Sedoheptulose 7-phosphate -> ADP + H+ + Sedoheptulose 1,7-bisphosphate in the cytosol. ATPSedoheptulose 7-phosphate 1-phosphotransferase (EC 2.7.1, 2.7.1.11), encoded by 545696.5.peg.1440.
- 2-Deoxy-D-ribose 1-phosphate <-> 2-deoxy-D-ribose 5-phosphate(2-) in the cytosol. 2-Deoxy-D-Ribose 1-Phosphate 1, 5-Phosphomutase Ec:5.4.2.7, encoded by 545696.5.peg.2899.
- alpha-D-Ribose 1-phosphate <-> alpha-D-Ribose 5-phosphate in the cytosol. Phosphopentomutase (EC 5.4.2, 5.4.2.2, 5.4.2.7), encoded by 545696.5.peg.2899.
- ATP + alpha-D-Ribose 5-phosphate <-> AMP + H+ + 5-Phospho-alpha-D-ribose 1-diphosphate in the cytosol. Phosphoribosylpyrophosphate Synthetase (EC 2.7.6.1), encoded by 545696.5.peg.530.
- alpha-D-Ribose 5-phosphate <-> D-ribulose 5-phosphate(2-) in the cytosol. Ribose-5-Phosphate Isomerase (EC 5.3.1.6), encoded by 545696.5.peg.973.
- D-ribulose 5-phosphate(2-) <-> D-xylulose 5-phosphate(2-) in the cytosol. Ribulose 5-Phosphate 3-Epimerase (EC 5.1.3.1), encoded by 545696.5.peg.1330.
- ATP + D-ribose -> ADP + H+ + alpha-D-Ribose 5-phosphate in the cytosol. Ribokinase (EC 2.7.1.15), encoded by 545696.5.peg.2225 or 545696.5.peg.3511.

Subsystem: Pentose phosphate pathway